Folate Metabolism in an organism or community that the file does not name
Subsystem of NP_bin_67_pep (JianfengLiu1/Biohydrogen_GEMs_iMeta), a genome-scale metabolic model of an organism or community that the file does not name. It holds 8 reactions and 6 genes.
The model file names no subsystems; reactions are grouped by the subsystem or pathway that their identifiers have in BiGG, VMH, KEGG or MetaCyc, so a group may be only a fragment of its pathway.

1. Folate reductase, EC 1.5.1.3
   Folate + NADPH + H+ => 7,8-Dihydrofolate + NADP+  (cytosol)
   Genes: NP_bin_67_GM001016

2. Formate-tetrahydrofolate ligase, EC 6.3.4.3
   ATP + Formate + 5,6,7,8-Tetrahydrofolate => 10-Formyltetrahydrofolate + ADP + Phosphate  (cytosol)
   Genes: NP_bin_67_GM000147

3. Methenyltetrahydrofolate cyclohydrolase, EC 1.5.1.15, 3.5.4.9
   H2O + 5,10-Methenyltetrahydrofolate <=> 10-Formyltetrahydrofolate + H+  (cytosol)
   Genes: NP_bin_67_GM000147

4. Glycine Cleavage System, EC 1.4.4.2, 1.8.1.4, 2.1.2.10
   Glycine + NAD+ + 5,6,7,8-Tetrahydrofolate => CO2 + 5,10-Methylenetetrahydrofolate + NADH + Ammonium  (cytosol)
   Genes: NP_bin_67_GM000800 or NP_bin_67_GM000801 or (NP_bin_67_GM000800 and NP_bin_67_GM000801)

5. 5,10-methylenetetrahydrofolate reductase (NADH), EC 1.5.1.20
   2 H+ + 5,10-Methylenetetrahydrofolate + NADH => 5-Methyltetrahydrofolate + NAD+  (cytosol)

6. Methylenetetrahydrofolate dehydrogenase (NADP), EC 1.5.1.5
   5,10-Methylenetetrahydrofolate + NADP+ <=> H+ + 5,10-Methenyltetrahydrofolate + NADPH  (cytosol)

7. Tetrahydrofolate aminomethyltransferase, EC 2.1.2.10
   H2O + 5,10-Methenyltetrahydrofolate => 5-Formyltetrahydrofolate + H+  (cytosol)
   Genes: NP_bin_67_GM001310

8. 5 formethyltetrahydrofolate cyclo ligase, EC 6.3.3.2
   5-Formyltetrahydrofolate + ATP => ADP + 5,10-Methenyltetrahydrofolate + Phosphate  (cytosol)
   Genes: NP_bin_67_GM000470